Folate biosynthesis - Colwellia sp. MT41
KEGG pathway com00790
Organism: Colwellia sp. MT41 (Prokaryotes > Bacteria > other Gammaproteobacteria > Colwellia)
Derived from the reference map by orthology, which does not show that the pathway is active here.
Class: Metabolism > Metabolism of cofactors and vitamins

Tetrahydrofolate biosynthesis, GTP => THF (module M00126, complete in this genome):
Step 1: GTP => Formamidopyrimidine nucleoside triphosphate. GTP + H2O <=> Formamidopyrimidine nucleoside triphosphate (R00428, EC 3.5.4.16). Catalysed by GTP cyclohydrolase IA: CMT41_08785; GTP cyclohydrolase IB: CMT41_15725.
Step 2: Formamidopyrimidine nucleoside triphosphate => 2,5-Diaminopyrimidine nucleoside triphosphate. Formamidopyrimidine nucleoside triphosphate + H2O <=> 2,5-Diaminopyrimidine nucleoside triphosphate + Formate (R05046, EC 3.5.4.16). Catalysed by GTP cyclohydrolase IA: CMT41_08785; GTP cyclohydrolase IB: CMT41_15725.
Step 3: 2,5-Diaminopyrimidine nucleoside triphosphate <=> 2,5-Diamino-6-(5'-triphosphoryl-3',4'-trihydroxy-2'-oxopentyl)-amino-4-oxopyrimidine (R05048, EC 3.5.4.16). Catalysed by GTP cyclohydrolase IA: CMT41_08785; GTP cyclohydrolase IB: CMT41_15725.
Step 4: 2,5-Diamino-6-(5'-triphosphoryl-3',4'-trihydroxy-2'-oxopentyl)-amino-4-oxopyrimidine => 7,8-Dihydroneopterin 3'-triphosphate. 7,8-Dihydroneopterin 3'-triphosphate + H2O <=> 2,5-Diamino-6-(5'-triphosphoryl-3',4'-trihydroxy-2'-oxopentyl)-amino-4-oxopyrimidine (R04639, EC 3.5.4.16). Catalysed by GTP cyclohydrolase IA: CMT41_08785; GTP cyclohydrolase IB: CMT41_15725.
Step 5: 7,8-Dihydroneopterin 3'-triphosphate => Dihydroneopterin phosphate. Reaction R04638. No gene is listed for this step.
Step 6: Dihydroneopterin phosphate => 7,8-Dihydroneopterin. Reaction R04621. No gene is listed for this step.
Alternative to steps 5-6: 7,8-Dihydroneopterin 3'-triphosphate => 7,8-Dihydroneopterin. 7,8-Dihydroneopterin 3'-triphosphate + 3 H2O <=> 7,8-Dihydroneopterin + 3 Orthophosphate (R04620, EC 3.1.3.1). Catalysed by alkaline phosphatase: CMT41_09885, CMT41_13720, CMT41_13725.
Step 7: 7,8-Dihydroneopterin => 6-(Hydroxymethyl)-7,8-dihydropterin. 7,8-Dihydroneopterin <=> Glycolaldehyde + 6-(Hydroxymethyl)-7,8-dihydropterin (R03504, EC 4.1.2.25). Catalysed by 7,8-dihydroneopterin aldolase/epimerase/oxygenase: CMT41_14945.
Step 8: 6-(Hydroxymethyl)-7,8-dihydropterin => 6-Hydroxymethyl-7,8-dihydropterin diphosphate. ATP + 6-(Hydroxymethyl)-7,8-dihydropterin <=> AMP + 6-Hydroxymethyl-7,8-dihydropterin diphosphate (R03503, EC 2.7.6.3). Catalysed by 2-amino-4-hydroxy-6-hydroxymethyldihydropteridine diphosphokinase: CMT41_08800, CMT41_14835, CMT41_14950.
Step 9: From the product of step 7: 6-(Hydroxymethyl)-7,8-dihydropterin => Dihydropteroate. 6-(Hydroxymethyl)-7,8-dihydropterin + 4-Aminobenzoate <=> Dihydropteroate + H2O (R03066, EC 2.5.1.15). Catalysed by dihydropteroate synthase: folP (CMT41_11730).
Step 10: From the product of step 8: 6-Hydroxymethyl-7,8-dihydropterin diphosphate => Dihydropteroate. 6-Hydroxymethyl-7,8-dihydropterin diphosphate + 4-Aminobenzoate <=> Diphosphate + Dihydropteroate (R03067, EC 2.5.1.15). Catalysed by dihydropteroate synthase: folP.
Step 11: Dihydropteroate => Dihydrofolate. ATP + Dihydropteroate + L-Glutamate <=> ADP + Orthophosphate + Dihydrofolate (R02237, EC 6.3.2.12, 6.3.2.17). Catalysed by dihydrofolate synthase / folylpolyglutamate synthase: CMT41_13230.
Step 12: Dihydrofolate <=> Tetrahydrofolate. Tetrahydrofolate + NAD+ <=> Dihydrofolate + NADH + H+ (R00936, EC 1.5.1.3). Catalysed by dihydrofolate reductase: CMT41_15740. Alternatively: Tetrahydrofolate + NADP+ <=> Dihydrofolate + NADPH + H+ (R00939, EC 1.5.1.3). Catalysed by dihydrofolate reductase: CMT41_15740.

PreQ1 biosynthesis, GTP => 7-Aminomethyl-7-deazaguanine (module M00988, complete in this genome):
Step 1: GTP => Formamidopyrimidine nucleoside triphosphate. Reaction R00428 (CMT41_08785, CMT41_15725), as in step 1 of module M00126.
Step 2: Formamidopyrimidine nucleoside triphosphate => 2,5-Diaminopyrimidine nucleoside triphosphate. Reaction R05046 (CMT41_08785, CMT41_15725), as in step 2 of module M00126.
Step 3: 2,5-Diaminopyrimidine nucleoside triphosphate => 2,5-Diamino-6-(5'-triphosphoryl-3',4'-trihydroxy-2'-oxopentyl)-amino-4-oxopyrimidine. Reaction R05048 (CMT41_08785, CMT41_15725), as in step 3 of module M00126.
Step 4: 2,5-Diamino-6-(5'-triphosphoryl-3',4'-trihydroxy-2'-oxopentyl)-amino-4-oxopyrimidine => 7,8-Dihydroneopterin 3'-triphosphate. Reaction R04639 (CMT41_08785, CMT41_15725), as in step 4 of module M00126.
Step 5: 7,8-Dihydroneopterin 3'-triphosphate => 6-Carboxy-5,6,7,8-tetrahydropterin. 7,8-Dihydroneopterin 3'-triphosphate + H2O <=> 6-Carboxy-5,6,7,8-tetrahydropterin + Acetaldehyde + Triphosphate (R09959, EC 4.1.2.50). Catalysed by 6-pyruvoyltetrahydropterin/6-carboxytetrahydropterin synthase: CMT41_07545.
Step 6: 6-Carboxy-5,6,7,8-tetrahydropterin => 7-Carboxy-7-carbaguanine. 6-Carboxy-5,6,7,8-tetrahydropterin <=> 7-Carboxy-7-carbaguanine + Ammonia (R10002, EC 4.3.99.3). Catalysed by 7-carboxy-7-deazaguanine synthase: CMT41_07455, CMT41_07885.
Step 7: 7-Carboxy-7-carbaguanine => 7-Cyano-7-carbaguanine. 2 ATP + Ammonia + 7-Carboxy-7-carbaguanine <=> 2 AMP + 2 Diphosphate + 7-Cyano-7-carbaguanine (R09978, EC 6.3.4.20). Catalysed by 7-cyano-7-deazaguanine synthase: CMT41_07525, CMT41_07880.
Step 8: 7-Cyano-7-carbaguanine => 7-Aminomethyl-7-carbaguanine. 7-Aminomethyl-7-carbaguanine + 2 NADP+ <=> 7-Cyano-7-carbaguanine + 2 NADPH + 2 H+ (R07605, EC 1.7.1.13). Catalysed by 7-cyano-7-deazaguanine reductase: queF (CMT41_12025).

Molybdenum cofactor biosynthesis, GTP => molybdenum cofactor (module M00880, complete in this genome):
Step 1: GTP => (8S)-3',8-Cyclo-7,8-dihydroguanosine 5'-triphosphate. GTP + S-Adenosyl-L-methionine + Reduced acceptor <=> (8S)-3',8-Cyclo-7,8-dihydroguanosine 5'-triphosphate + 5'-Deoxyadenosine + L-Methionine + Acceptor (R09394, EC 4.1.99.22). Catalysed by GTP 3',8-cyclase: moaA (CMT41_16295).
Step 2: (8S)-3',8-Cyclo-7,8-dihydroguanosine 5'-triphosphate => Precursor Z. (8S)-3',8-Cyclo-7,8-dihydroguanosine 5'-triphosphate + H2O <=> Precursor Z + Diphosphate (R11372, EC 4.6.1.17). Catalysed by cyclic pyranopterin monophosphate synthase: moaC (CMT41_16310).
Step 3: Precursor Z => Molybdopterin. Precursor Z + 2 Thiocarboxy-[sulfur-carrier protein] <=> Molybdopterin + 2 Sulfur-carrier protein (R09395, EC 2.8.1.12). Catalysed by molybdopterin synthase catalytic subunit: CMT41_16325.
Step 4: Molybdopterin => Adenylated molybdopterin. ATP + Molybdopterin <=> Diphosphate + Adenylated molybdopterin (R09726, EC 2.7.7.75). Catalysed by molybdopterin adenylyltransferase: CMT41_16305.
Step 5: Adenylated molybdopterin => Molybdoenzyme molybdenum cofactor. Adenylated molybdopterin + Molybdate <=> Molybdoenzyme molybdenum cofactor + AMP + H2O (R09735, EC 2.10.1.1). Catalysed by molybdopterin molybdotransferase: CMT41_16290.

Further reactions:
GTP => 2,5-Diamino-6-(5-phospho-D-ribosylamino)pyrimidin-4(3H)-one. GTP + 4 H2O <=> Formate + 2,5-Diamino-6-(5-phospho-D-ribosylamino)pyrimidin-4(3H)-one + 2 Orthophosphate (R00425, EC 3.5.4.25). Catalysed by GTP cyclohydrolase II: CMT41_05250; 3,4-dihydroxy 2-butanone 4-phosphate synthase / GTP cyclohydrolase II: CMT41_02880.
7,8-Dihydroneopterin 3'-triphosphate => 6-Pyruvoyltetrahydropterin. 7,8-Dihydroneopterin 3'-triphosphate <=> 6-Pyruvoyltetrahydropterin + Triphosphate (R04286, EC 4.2.3.12). Catalysed by 6-pyruvoyltetrahydropterin/6-carboxytetrahydropterin synthase: CMT41_07545.
7,8-Dihydroneopterin => 7,8-Dihydroxanthopterin. 7,8-Dihydroneopterin + Oxygen <=> 7,8-Dihydroxanthopterin + Formate + Glycolaldehyde (R11037, EC 1.13.11.81). Catalysed by 7,8-dihydroneopterin aldolase/epimerase/oxygenase: CMT41_14945.
7,8-Dihydroneopterin <=> 7,8-Dihydromonapterin (R11073, EC 5.1.99.8). Catalysed by 7,8-dihydroneopterin aldolase/epimerase/oxygenase: CMT41_14945.
Dihydrofolate <=> Folate. Dihydrofolate + NAD+ <=> Folate + NADH + H+ (R02235, EC 1.5.1.3). Catalysed by dihydrofolate reductase: CMT41_15740.
Folate => Tetrahydrofolate. Tetrahydrofolate + 2 NAD+ <=> Folate + 2 NADH + 2 H+ (R00937, EC 1.5.1.3). Catalysed by dihydrofolate reductase: CMT41_15740.
Tetrahydrofolate <=> THF-L-glutamate. ATP + Tetrahydrofolate + L-Glutamate <=> ADP + Orthophosphate + THF-L-glutamate (R00942, EC 6.3.2.17). Catalysed by dihydrofolate synthase / folylpolyglutamate synthase: CMT41_13230.
Folate => Tetrahydrofolate. Tetrahydrofolate + 2 NADP+ <=> Folate + 2 NADPH + 2 H+ (R00940, EC 1.5.1.3). Catalysed by dihydrofolate reductase: CMT41_15740.
Dihydrofolate <=> Folate. Dihydrofolate + NADP+ <=> Folate + NADPH + H+ (R02236, EC 1.5.1.3). Catalysed by dihydrofolate reductase: CMT41_15740.
Tetrahydrobiopterin => 4a-Hydroxytetrahydrobiopterin. L-Phenylalanine + Tetrahydrobiopterin + Oxygen <=> L-Tyrosine + 4a-Hydroxytetrahydrobiopterin (R07211, EC 1.14.16.1). Catalysed by phenylalanine-4-hydroxylase: phhA (CMT41_13065).
4a-Hydroxytetrahydrobiopterin => Dihydrobiopterin. 4a-Hydroxytetrahydrobiopterin <=> Dihydrobiopterin + H2O (R04734, EC 4.2.1.96). Catalysed by 4a-hydroxytetrahydrobiopterin dehydratase: CMT41_13060.
7,8-Dihydrobiopterin => Tetrahydrobiopterin. Tetrahydrobiopterin + NADP+ <=> 7,8-Dihydrobiopterin + NADPH + H+ (R11765, EC 1.5.1.3, 1.5.1.33). Catalysed by dihydrofolate reductase: CMT41_15740; pteridine reductase: CMT41_08790.
Molybdoenzyme molybdenum cofactor => Guanylyl molybdenum cofactor. Molybdoenzyme molybdenum cofactor + GTP <=> Guanylyl molybdenum cofactor + Diphosphate (R11581, EC 2.7.7.77). Catalysed by molybdenum cofactor guanylyltransferase: CMT41_16300.
Molybdoenzyme molybdenum cofactor => Cytidylyl molybdenum cofactor. Molybdoenzyme molybdenum cofactor + CTP <=> Cytidylyl molybdenum cofactor + Diphosphate (R11582, EC 2.7.7.76). Catalysed by molybdenum cofactor cytidylyltransferase: CMT41_01205.
Chorismate => 4-Amino-4-deoxychorismate. Chorismate + L-Glutamine <=> 4-Amino-4-deoxychorismate + L-Glutamate (R01716, EC 2.6.1.85). Catalysed by para-aminobenzoate synthetase component II: CMT41_02580; para-aminobenzoate synthetase component I: pabB (CMT41_12425).
4-Amino-4-deoxychorismate => 4-Aminobenzoate. 4-Amino-4-deoxychorismate <=> 4-Aminobenzoate + Pyruvate (R05553, EC 4.1.3.38). Catalysed by 4-amino-4-deoxychorismate lyase: CMT41_09770.
Biopterin => Tetrahydrobiopterin. Tetrahydrobiopterin + 2 NADP+ <=> Biopterin + 2 NADPH + 2 H+ (R01812, EC 1.5.1.33). Catalysed by pteridine reductase: CMT41_08790.
Biopterin => 7,8-Dihydrobiopterin. 7,8-Dihydrobiopterin + NADP+ <=> Biopterin + NADPH + H+ (R12644, EC 1.5.1.33). Catalysed by pteridine reductase: CMT41_08790.
THF-polyglutamate <=> THF-polyglutamate. ATP + THF-polyglutamate(n) + L-Glutamate <=> ADP + Orthophosphate + THF-polyglutamate(n+1) (R04241, EC 6.3.2.17). Catalysed by dihydrofolate synthase / folylpolyglutamate synthase: CMT41_13230.

Modules complete in this genome:
Tetrahydrofolate biosynthesis, GTP => THF (M00126)
Molybdenum cofactor biosynthesis, GTP => molybdenum cofactor (M00880)
PreQ1 biosynthesis, GTP => 7-Aminomethyl-7-deazaguanine (M00988)
